Model Exported from COBRA Toolbox (hongzhonglu/yeast_GEM_multi_omics_analysis): Inositol phosphate metabolism (part 2 of 2)
Organism: Saccharomyces cerevisiae S288C
182 reactions and 19 genes.

- H+ + ATP + 1-phosphatidyl-1D-myo-inositol 4-phosphate (1-16:1, 2-16:1) => ADP + 1-phosphatidyl-1D-myo-inositol 4,5-bisphosphate (1-16:1, 2-16:1) in the cytoplasm. PI 4-P 5-kinase (1-16:1, 2-16:1), cell envelope, encoded by MSS4 [YDR208W]. model.S(600,1553) curated (PR #222)
- 1-phosphatidyl-1D-myo-inositol 4,5-bisphosphate (1-16:1, 2-16:1) + H2O => 2 H+ + 1-phosphatidyl-1D-myo-inositol 4-phosphate (1-16:1, 2-16:1) + phosphate in the cytoplasm. PI 4,5-P2 phosphatase (1-16:1, 2-16:1), cell envelope, encoded by INP51 [YIL002C] or INP52 [YNL106C] or INP53 [YOR109W]. model.S(600,1867) curated (PR #222)
- 1-phosphatidyl-1D-myo-inositol 4-phosphate (1-16:1, 2-16:1) + H2O => 2 H+ + 1-phosphatidyl-1D-myo-inositol (1-16:1, 2-16:1) + phosphate in the cytoplasm. PI 4-P phosphatase (1-16:1, 2-16:1), cell envelope, encoded by INP52 [YNL106C] or INP53 [YOR109W]. model.S(600,1819) curated (PR #222)
- H2O + 1-phosphatidyl-1D-myo-inositol 3,5-bisphosphate (1-18:0, 2-16:1) => 2 H+ + phosphate + 1-phosphatidyl-1D-myo-inositol 3-phosphate (1-18:0, 2-16:1) in the cytoplasm. PI 3,5-P2 phosphatase (1-18:0, 2-16:1), cell envelope, encoded by INP52 [YNL106C] or INP53 [YOR109W]. model.S(600,1852) curated (PR #222)
- H2O + 1-phosphatidyl-1D-myo-inositol 3-phosphate (1-18:0, 2-16:1) => 2 H+ + 1-phosphatidyl-1D-myo-inositol (1-18:0, 2-16:1) + phosphate in the cytoplasm. PI 3-P phosphatase (1-18:0, 2-16:1), cell envelope, encoded by INP52 [YNL106C] or INP53 [YOR109W]. model.S(600,1788) curated (PR #222)
- H+ + ATP + 1-phosphatidyl-1D-myo-inositol (1-18:0, 2-16:1) => ADP + 1-phosphatidyl-1D-myo-inositol 4-phosphate (1-18:0, 2-16:1) in the cytoplasm. phosphatidylinositol 4-kinase (1-18:0, 2-16:1), cell envelope, encoded by LSB6 [YJL100W] or STT4 [YLR305C]. model.S(600,1506) curated (PR #222)
- H+ + ATP + 1-phosphatidyl-1D-myo-inositol 4-phosphate (1-18:0, 2-16:1) => ADP + 1-phosphatidyl-1D-myo-inositol 4,5-bisphosphate (1-18:0, 2-16:1) in the cytoplasm. PI 4-P 5-kinase (1-18:0, 2-16:1), cell envelope, encoded by MSS4 [YDR208W]. model.S(600,1554) curated (PR #222)
- 1-phosphatidyl-1D-myo-inositol 4,5-bisphosphate (1-18:0, 2-16:1) + H2O => 2 H+ + 1-phosphatidyl-1D-myo-inositol 4-phosphate (1-18:0, 2-16:1) + phosphate in the cytoplasm. PI 4,5-P2 phosphatase (1-18:0, 2-16:1), cell envelope, encoded by INP51 [YIL002C] or INP52 [YNL106C] or INP53 [YOR109W]. model.S(600,1868) curated (PR #222)
- 1-phosphatidyl-1D-myo-inositol 4-phosphate (1-18:0, 2-16:1) + H2O => 2 H+ + 1-phosphatidyl-1D-myo-inositol (1-18:0, 2-16:1) + phosphate in the cytoplasm. PI 4-P phosphatase (1-18:0, 2-16:1), cell envelope, encoded by INP52 [YNL106C] or INP53 [YOR109W]. model.S(600,1820) curated (PR #222)
- H2O + 1-phosphatidyl-1D-myo-inositol 3,5-bisphosphate (1-18:1, 2-16:1) => 2 H+ + phosphate + 1-phosphatidyl-1D-myo-inositol 3-phosphate (1-18:1, 2-16:1) in the cytoplasm. PI 3,5-P2 phosphatase (1-18:1, 2-16:1), cell envelope, encoded by INP52 [YNL106C] or INP53 [YOR109W]. model.S(600,1853) curated (PR #222)
- H2O + 1-phosphatidyl-1D-myo-inositol 3-phosphate (1-18:1, 2-16:1) => 2 H+ + 1-phosphatidyl-1D-myo-inositol (1-18:1, 2-16:1) + phosphate in the cytoplasm. PI 3-P phosphatase (1-18:1, 2-16:1), cell envelope, encoded by INP52 [YNL106C] or INP53 [YOR109W]. model.S(600,1789) curated (PR #222)
- H+ + ATP + 1-phosphatidyl-1D-myo-inositol (1-18:1, 2-16:1) => ADP + 1-phosphatidyl-1D-myo-inositol 4-phosphate (1-18:1, 2-16:1) in the cytoplasm. phosphatidylinositol 4-kinase (1-18:1, 2-16:1), cell envelope, encoded by LSB6 [YJL100W] or STT4 [YLR305C]. model.S(600,1507) curated (PR #222)
- H+ + ATP + 1-phosphatidyl-1D-myo-inositol 4-phosphate (1-18:1, 2-16:1) => ADP + 1-phosphatidyl-1D-myo-inositol 4,5-bisphosphate (1-18:1, 2-16:1) in the cytoplasm. PI 4-P 5-kinase (1-18:1, 2-16:1), cell envelope, encoded by MSS4 [YDR208W]. model.S(600,1555) curated (PR #222)
- 1-phosphatidyl-1D-myo-inositol 4,5-bisphosphate (1-18:1, 2-16:1) + H2O => 2 H+ + 1-phosphatidyl-1D-myo-inositol 4-phosphate (1-18:1, 2-16:1) + phosphate in the cytoplasm. PI 4,5-P2 phosphatase (1-18:1, 2-16:1), cell envelope, encoded by INP51 [YIL002C] or INP52 [YNL106C] or INP53 [YOR109W]. model.S(600,1869) curated (PR #222)
- 1-phosphatidyl-1D-myo-inositol 4-phosphate (1-18:1, 2-16:1) + H2O => 2 H+ + 1-phosphatidyl-1D-myo-inositol (1-18:1, 2-16:1) + phosphate in the cytoplasm. PI 4-P phosphatase (1-18:1, 2-16:1), cell envelope, encoded by INP52 [YNL106C] or INP53 [YOR109W]. model.S(600,1821) curated (PR #222)
- H2O + 1-phosphatidyl-1D-myo-inositol 3,5-bisphosphate (1-16:0, 2-18:1) => 2 H+ + phosphate + 1-phosphatidyl-1D-myo-inositol 3-phosphate (1-16:0, 2-18:1) in the cytoplasm. PI 3,5-P2 phosphatase (1-16:0, 2-18:1), cell envelope, encoded by INP52 [YNL106C] or INP53 [YOR109W]. model.S(600,1854) curated (PR #222)
- H2O + 1-phosphatidyl-1D-myo-inositol 3-phosphate (1-16:0, 2-18:1) => 2 H+ + 1-phosphatidyl-1D-myo-inositol (1-16:0, 2-18:1) + phosphate in the cytoplasm. PI 3-P phosphatase (1-16:0, 2-18:1), cell envelope, encoded by INP52 [YNL106C] or INP53 [YOR109W]. model.S(600,1790) curated (PR #222)
- H+ + ATP + 1-phosphatidyl-1D-myo-inositol (1-16:0, 2-18:1) => ADP + 1-phosphatidyl-1D-myo-inositol 4-phosphate (1-16:0, 2-18:1) in the cytoplasm. phosphatidylinositol 4-kinase (1-16:0, 2-18:1), cell envelope, encoded by LSB6 [YJL100W] or STT4 [YLR305C]. model.S(600,1508) curated (PR #222)
- H+ + ATP + 1-phosphatidyl-1D-myo-inositol 4-phosphate (1-16:0, 2-18:1) => ADP + 1-phosphatidyl-1D-myo-inositol 4,5-bisphosphate (1-16:0, 2-18:1) in the cytoplasm. PI 4-P 5-kinase (1-16:0, 2-18:1), cell envelope, encoded by MSS4 [YDR208W]. model.S(600,1556) curated (PR #222)
- 1-phosphatidyl-1D-myo-inositol 4,5-bisphosphate (1-16:0, 2-18:1) + H2O => 2 H+ + 1-phosphatidyl-1D-myo-inositol 4-phosphate (1-16:0, 2-18:1) + phosphate in the cytoplasm. PI 4,5-P2 phosphatase (1-16:0, 2-18:1), cell envelope, encoded by INP51 [YIL002C] or INP52 [YNL106C] or INP53 [YOR109W]. model.S(600,1870) curated (PR #222)
- 1-phosphatidyl-1D-myo-inositol 4-phosphate (1-16:0, 2-18:1) + H2O => 2 H+ + 1-phosphatidyl-1D-myo-inositol (1-16:0, 2-18:1) + phosphate in the cytoplasm. PI 4-P phosphatase (1-16:0, 2-18:1), cell envelope, encoded by INP52 [YNL106C] or INP53 [YOR109W]. model.S(600,1822) curated (PR #222)
- H2O + 1-phosphatidyl-1D-myo-inositol 3,5-bisphosphate (1-16:1, 2-18:1) => 2 H+ + phosphate + 1-phosphatidyl-1D-myo-inositol 3-phosphate (1-16:1, 2-18:1) in the cytoplasm. PI 3,5-P2 phosphatase (1-16:1, 2-18:1), cell envelope, encoded by INP52 [YNL106C] or INP53 [YOR109W]. model.S(600,1855) curated (PR #222)
- H2O + 1-phosphatidyl-1D-myo-inositol 3-phosphate (1-16:1, 2-18:1) => 2 H+ + 1-phosphatidyl-1D-myo-inositol (1-16:1, 2-18:1) + phosphate in the cytoplasm. PI 3-P phosphatase (1-16:1, 2-18:1), cell envelope, encoded by INP52 [YNL106C] or INP53 [YOR109W]. model.S(600,1791) curated (PR #222)
- H+ + ATP + 1-phosphatidyl-1D-myo-inositol (1-16:1, 2-18:1) => ADP + 1-phosphatidyl-1D-myo-inositol 4-phosphate (1-16:1, 2-18:1) in the cytoplasm. phosphatidylinositol 4-kinase (1-16:1, 2-18:1), cell envelope, encoded by LSB6 [YJL100W] or STT4 [YLR305C]. model.S(600,1509) curated (PR #222)
- H+ + ATP + 1-phosphatidyl-1D-myo-inositol 4-phosphate (1-16:1, 2-18:1) => ADP + 1-phosphatidyl-1D-myo-inositol 4,5-bisphosphate (1-16:1, 2-18:1) in the cytoplasm. PI 4-P 5-kinase (1-16:1, 2-18:1), cell envelope, encoded by MSS4 [YDR208W]. model.S(600,1557) curated (PR #222)
- 1-phosphatidyl-1D-myo-inositol 4,5-bisphosphate (1-16:1, 2-18:1) + H2O => 2 H+ + 1-phosphatidyl-1D-myo-inositol 4-phosphate (1-16:1, 2-18:1) + phosphate in the cytoplasm. PI 4,5-P2 phosphatase (1-16:1, 2-18:1), cell envelope, encoded by INP51 [YIL002C] or INP52 [YNL106C] or INP53 [YOR109W]. model.S(600,1871) curated (PR #222)
- 1-phosphatidyl-1D-myo-inositol 4-phosphate (1-16:1, 2-18:1) + H2O => 2 H+ + 1-phosphatidyl-1D-myo-inositol (1-16:1, 2-18:1) + phosphate in the cytoplasm. PI 4-P phosphatase (1-16:1, 2-18:1), cell envelope, encoded by INP52 [YNL106C] or INP53 [YOR109W]. model.S(600,1823) curated (PR #222)
- H2O + 1-phosphatidyl-1D-myo-inositol 3,5-bisphosphate (1-18:0, 2-18:1) => 2 H+ + phosphate + 1-phosphatidyl-1D-myo-inositol 3-phosphate (1-18:0, 2-18:1) in the cytoplasm. PI 3,5-P2 phosphatase (1-18:0, 2-18:1), cell envelope, encoded by INP52 [YNL106C] or INP53 [YOR109W]. model.S(600,1856) curated (PR #222)
- H2O + 1-phosphatidyl-1D-myo-inositol 3-phosphate (1-18:0, 2-18:1) => 2 H+ + 1-phosphatidyl-1D-myo-inositol (1-18:0, 2-18:1) + phosphate in the cytoplasm. PI 3-P phosphatase (1-18:0, 2-18:1), cell envelope, encoded by INP52 [YNL106C] or INP53 [YOR109W]. model.S(600,1792) curated (PR #222)
- H+ + ATP + 1-phosphatidyl-1D-myo-inositol (1-18:0, 2-18:1) => ADP + 1-phosphatidyl-1D-myo-inositol 4-phosphate (1-18:0, 2-18:1) in the cytoplasm. phosphatidylinositol 4-kinase (1-18:0, 2-18:1), cell envelope, encoded by LSB6 [YJL100W] or STT4 [YLR305C]. model.S(600,1510) curated (PR #222)
- H+ + ATP + 1-phosphatidyl-1D-myo-inositol 4-phosphate (1-18:0, 2-18:1) => ADP + 1-phosphatidyl-1D-myo-inositol 4,5-bisphosphate (1-18:0, 2-18:1) in the cytoplasm. PI 4-P 5-kinase (1-18:0, 2-18:1), cell envelope, encoded by MSS4 [YDR208W]. model.S(600,1558) curated (PR #222)
- 1-phosphatidyl-1D-myo-inositol 4,5-bisphosphate (1-18:0, 2-18:1) + H2O => 2 H+ + 1-phosphatidyl-1D-myo-inositol 4-phosphate (1-18:0, 2-18:1) + phosphate in the cytoplasm. PI 4,5-P2 phosphatase (1-18:0, 2-18:1), cell envelope, encoded by INP51 [YIL002C] or INP52 [YNL106C] or INP53 [YOR109W]. model.S(600,1872) curated (PR #222)
- 1-phosphatidyl-1D-myo-inositol 4-phosphate (1-18:0, 2-18:1) + H2O => 2 H+ + 1-phosphatidyl-1D-myo-inositol (1-18:0, 2-18:1) + phosphate in the cytoplasm. PI 4-P phosphatase (1-18:0, 2-18:1), cell envelope, encoded by INP52 [YNL106C] or INP53 [YOR109W]. model.S(600,1824) curated (PR #222)
- H2O + 1-phosphatidyl-1D-myo-inositol 3,5-bisphosphate (1-18:1, 2-18:1) => 2 H+ + phosphate + 1-phosphatidyl-1D-myo-inositol 3-phosphate (1-18:1, 2-18:1) in the cytoplasm. PI 3,5-P2 phosphatase (1-18:1, 2-18:1), cell envelope, encoded by INP52 [YNL106C] or INP53 [YOR109W]. model.S(600,1857) curated (PR #222)
- H2O + 1-phosphatidyl-1D-myo-inositol 3-phosphate (1-18:1, 2-18:1) => 2 H+ + 1-phosphatidyl-1D-myo-inositol (1-18:1, 2-18:1) + phosphate in the cytoplasm. PI 3-P phosphatase (1-18:1, 2-18:1), cell envelope, encoded by INP52 [YNL106C] or INP53 [YOR109W]. model.S(600,1793) curated (PR #222)
- H+ + ATP + 1-phosphatidyl-1D-myo-inositol (1-18:1, 2-18:1) => ADP + 1-phosphatidyl-1D-myo-inositol 4-phosphate (1-18:1, 2-18:1) in the cytoplasm. phosphatidylinositol 4-kinase (1-18:1, 2-18:1), cell envelope, encoded by LSB6 [YJL100W] or STT4 [YLR305C]. model.S(600,1511) curated (PR #222)
- H+ + ATP + 1-phosphatidyl-1D-myo-inositol 4-phosphate (1-18:1, 2-18:1) => ADP + 1-phosphatidyl-1D-myo-inositol 4,5-bisphosphate (1-18:1, 2-18:1) in the cytoplasm. PI 4-P 5-kinase (1-18:1, 2-18:1), cell envelope, encoded by MSS4 [YDR208W]. model.S(600,1559) curated (PR #222)
- 1-phosphatidyl-1D-myo-inositol 4,5-bisphosphate (1-18:1, 2-18:1) + H2O => 2 H+ + 1-phosphatidyl-1D-myo-inositol 4-phosphate (1-18:1, 2-18:1) + phosphate in the cytoplasm. PI 4,5-P2 phosphatase (1-18:1, 2-18:1), cell envelope, encoded by INP51 [YIL002C] or INP52 [YNL106C] or INP53 [YOR109W]. model.S(600,1873) curated (PR #222)
- 1-phosphatidyl-1D-myo-inositol 4-phosphate (1-18:1, 2-18:1) + H2O => 2 H+ + 1-phosphatidyl-1D-myo-inositol (1-18:1, 2-18:1) + phosphate in the cytoplasm. PI 4-P phosphatase (1-18:1, 2-18:1), cell envelope, encoded by INP52 [YNL106C] or INP53 [YOR109W]. model.S(600,1825) curated (PR #222)
- H2O + 1-phosphatidyl-1D-myo-inositol 3,5-bisphosphate (1-16:0, 2-16:1) => 2 H+ + phosphate + 1-phosphatidyl-1D-myo-inositol 3-phosphate (1-16:0, 2-16:1) in the cytoplasm. PI 3,5-P2 phosphatase (1-16:0, 2-16:1), cytoplasm, encoded by INP52 [YNL106C] or INP53 [YOR109W]. model.S(601,1858) curated (PR #222)
- H2O + 1-phosphatidyl-1D-myo-inositol 3-phosphate (1-16:0, 2-16:1) => 2 H+ + phosphate + 1-phosphatidyl-1D-myo-inositol (1-16:0, 2-16:1) in the cytoplasm. PI 3-P phosphatase (1-16:0, 2-16:1), cytoplasm, encoded by YMR1 [YJR110W] or INP52 [YNL106C] or INP53 [YOR109W]. model.S(601,1794) curated (PR #222)
- H2O + 1-phosphatidyl-1D-myo-inositol 3,5-bisphosphate (1-16:1, 2-16:1) => 2 H+ + phosphate + 1-phosphatidyl-1D-myo-inositol 3-phosphate (1-16:1, 2-16:1) in the cytoplasm. PI 3,5-P2 phosphatase (1-16:1, 2-16:1), cytoplasm, encoded by INP52 [YNL106C] or INP53 [YOR109W]. model.S(601,1859) curated (PR #222)
- H2O + 1-phosphatidyl-1D-myo-inositol 3-phosphate (1-16:1, 2-16:1) => 2 H+ + phosphate + 1-phosphatidyl-1D-myo-inositol (1-16:1, 2-16:1) in the cytoplasm. PI 3-P phosphatase (1-16:1, 2-16:1), cytoplasm, encoded by YMR1 [YJR110W] or INP52 [YNL106C] or INP53 [YOR109W]. model.S(601,1795) curated (PR #222)
- H2O + 1-phosphatidyl-1D-myo-inositol 3,5-bisphosphate (1-18:0, 2-16:1) => 2 H+ + phosphate + 1-phosphatidyl-1D-myo-inositol 3-phosphate (1-18:0, 2-16:1) in the cytoplasm. PI 3,5-P2 phosphatase (1-18:0, 2-16:1), cytoplasm, encoded by INP52 [YNL106C] or INP53 [YOR109W]. model.S(601,1860) curated (PR #222)
- H2O + 1-phosphatidyl-1D-myo-inositol 3-phosphate (1-18:0, 2-16:1) => 2 H+ + phosphate + 1-phosphatidyl-1D-myo-inositol (1-18:0, 2-16:1) in the cytoplasm. PI 3-P phosphatase (1-18:0, 2-16:1), cytoplasm, encoded by YMR1 [YJR110W] or INP52 [YNL106C] or INP53 [YOR109W]. model.S(601,1796) curated (PR #222)
- H2O + 1-phosphatidyl-1D-myo-inositol 3,5-bisphosphate (1-18:1, 2-16:1) => 2 H+ + phosphate + 1-phosphatidyl-1D-myo-inositol 3-phosphate (1-18:1, 2-16:1) in the cytoplasm. PI 3,5-P2 phosphatase (1-18:1, 2-16:1), cytoplasm, encoded by INP52 [YNL106C] or INP53 [YOR109W]. model.S(601,1861) curated (PR #222)
- H2O + 1-phosphatidyl-1D-myo-inositol 3-phosphate (1-18:1, 2-16:1) => 2 H+ + phosphate + 1-phosphatidyl-1D-myo-inositol (1-18:1, 2-16:1) in the cytoplasm. PI 3-P phosphatase (1-18:1, 2-16:1), cytoplasm, encoded by YMR1 [YJR110W] or INP52 [YNL106C] or INP53 [YOR109W]. model.S(601,1797) curated (PR #222)
- H2O + 1-phosphatidyl-1D-myo-inositol 3,5-bisphosphate (1-16:0, 2-18:1) => 2 H+ + phosphate + 1-phosphatidyl-1D-myo-inositol 3-phosphate (1-16:0, 2-18:1) in the cytoplasm. PI 3,5-P2 phosphatase (1-16:0, 2-18:1), cytoplasm, encoded by INP52 [YNL106C] or INP53 [YOR109W]. model.S(601,1862) curated (PR #222)
- H2O + 1-phosphatidyl-1D-myo-inositol 3-phosphate (1-16:0, 2-18:1) => 2 H+ + phosphate + 1-phosphatidyl-1D-myo-inositol (1-16:0, 2-18:1) in the cytoplasm. PI 3-P phosphatase (1-16:0, 2-18:1), cytoplasm, encoded by YMR1 [YJR110W] or INP52 [YNL106C] or INP53 [YOR109W]. model.S(601,1798) curated (PR #222)
- H2O + 1-phosphatidyl-1D-myo-inositol 3,5-bisphosphate (1-16:1, 2-18:1) => 2 H+ + phosphate + 1-phosphatidyl-1D-myo-inositol 3-phosphate (1-16:1, 2-18:1) in the cytoplasm. PI 3,5-P2 phosphatase (1-16:1, 2-18:1), cytoplasm, encoded by INP52 [YNL106C] or INP53 [YOR109W]. model.S(601,1863) curated (PR #222)
- H2O + 1-phosphatidyl-1D-myo-inositol 3-phosphate (1-16:1, 2-18:1) => 2 H+ + phosphate + 1-phosphatidyl-1D-myo-inositol (1-16:1, 2-18:1) in the cytoplasm. PI 3-P phosphatase (1-16:1, 2-18:1), cytoplasm, encoded by YMR1 [YJR110W] or INP52 [YNL106C] or INP53 [YOR109W]. model.S(601,1799) curated (PR #222)
- H2O + 1-phosphatidyl-1D-myo-inositol 3,5-bisphosphate (1-18:0, 2-18:1) => 2 H+ + phosphate + 1-phosphatidyl-1D-myo-inositol 3-phosphate (1-18:0, 2-18:1) in the cytoplasm. PI 3,5-P2 phosphatase (1-18:0, 2-18:1), cytoplasm, encoded by INP52 [YNL106C] or INP53 [YOR109W]. model.S(601,1864) curated (PR #222)
- H2O + 1-phosphatidyl-1D-myo-inositol 3-phosphate (1-18:0, 2-18:1) => 2 H+ + phosphate + 1-phosphatidyl-1D-myo-inositol (1-18:0, 2-18:1) in the cytoplasm. PI 3-P phosphatase (1-18:0, 2-18:1), cytoplasm, encoded by YMR1 [YJR110W] or INP52 [YNL106C] or INP53 [YOR109W]. model.S(601,1800) curated (PR #222)
- H2O + 1-phosphatidyl-1D-myo-inositol 3,5-bisphosphate (1-18:1, 2-18:1) => 2 H+ + phosphate + 1-phosphatidyl-1D-myo-inositol 3-phosphate (1-18:1, 2-18:1) in the cytoplasm. PI 3,5-P2 phosphatase (1-18:1, 2-18:1), cytoplasm, encoded by INP52 [YNL106C] or INP53 [YOR109W]. model.S(601,1865) curated (PR #222)
- H2O + 1-phosphatidyl-1D-myo-inositol 3-phosphate (1-18:1, 2-18:1) => 2 H+ + phosphate + 1-phosphatidyl-1D-myo-inositol (1-18:1, 2-18:1) in the cytoplasm. PI 3-P phosphatase (1-18:1, 2-18:1), cytoplasm, encoded by YMR1 [YJR110W] or INP52 [YNL106C] or INP53 [YOR109W]. model.S(601,1801) curated (PR #222)
- H2O + 1-phosphatidyl-1D-myo-inositol 4,5-bisphosphate (1-16:0, 2-16:1) => 2 H+ + phosphate + 1-phosphatidyl-1D-myo-inositol 4-phosphate (1-16:0, 2-16:1) in the cytoplasm. PI 4,5-P2 phosphatase (1-16:0, 2-16:1), cytoplasm, encoded by INP51 [YIL002C] or INP52 [YNL106C] or INP53 [YOR109W]. model.S(601,1874) curated (PR #222)
- H2O + 1-phosphatidyl-1D-myo-inositol 4-phosphate (1-16:0, 2-16:1) => 2 H+ + phosphate + 1-phosphatidyl-1D-myo-inositol (1-16:0, 2-16:1) in the cytoplasm. PI 4-P phosphatase (1-16:0, 2-16:1), cytoplasm, encoded by INP52 [YNL106C] or INP53 [YOR109W]. model.S(601,1826) curated (PR #222)
- H2O + 1-phosphatidyl-1D-myo-inositol 4,5-bisphosphate (1-16:1, 2-16:1) => 2 H+ + phosphate + 1-phosphatidyl-1D-myo-inositol 4-phosphate (1-16:1, 2-16:1) in the cytoplasm. PI 4,5-P2 phosphatase (1-16:1, 2-16:1), cytoplasm, encoded by INP51 [YIL002C] or INP52 [YNL106C] or INP53 [YOR109W]. model.S(601,1875) curated (PR #222)
- H2O + 1-phosphatidyl-1D-myo-inositol 4-phosphate (1-16:1, 2-16:1) => 2 H+ + phosphate + 1-phosphatidyl-1D-myo-inositol (1-16:1, 2-16:1) in the cytoplasm. PI 4-P phosphatase (1-16:1, 2-16:1), cytoplasm, encoded by INP52 [YNL106C] or INP53 [YOR109W]. model.S(601,1827) curated (PR #222)
- H2O + 1-phosphatidyl-1D-myo-inositol 4,5-bisphosphate (1-18:0, 2-16:1) => 2 H+ + phosphate + 1-phosphatidyl-1D-myo-inositol 4-phosphate (1-18:0, 2-16:1) in the cytoplasm. PI 4,5-P2 phosphatase (1-18:0, 2-16:1), cytoplasm, encoded by INP51 [YIL002C] or INP52 [YNL106C] or INP53 [YOR109W]. model.S(601,1876) curated (PR #222)
- H2O + 1-phosphatidyl-1D-myo-inositol 4-phosphate (1-18:0, 2-16:1) => 2 H+ + phosphate + 1-phosphatidyl-1D-myo-inositol (1-18:0, 2-16:1) in the cytoplasm. PI 4-P phosphatase (1-18:0, 2-16:1), cytoplasm, encoded by INP52 [YNL106C] or INP53 [YOR109W]. model.S(601,1828) curated (PR #222)
- H2O + 1-phosphatidyl-1D-myo-inositol 4,5-bisphosphate (1-18:1, 2-16:1) => 2 H+ + phosphate + 1-phosphatidyl-1D-myo-inositol 4-phosphate (1-18:1, 2-16:1) in the cytoplasm. PI 4,5-P2 phosphatase (1-18:1, 2-16:1), cytoplasm, encoded by INP51 [YIL002C] or INP52 [YNL106C] or INP53 [YOR109W]. model.S(601,1877) curated (PR #222)
- H2O + 1-phosphatidyl-1D-myo-inositol 4-phosphate (1-18:1, 2-16:1) => 2 H+ + phosphate + 1-phosphatidyl-1D-myo-inositol (1-18:1, 2-16:1) in the cytoplasm. PI 4-P phosphatase (1-18:1, 2-16:1), cytoplasm, encoded by INP52 [YNL106C] or INP53 [YOR109W]. model.S(601,1829) curated (PR #222)
- H2O + 1-phosphatidyl-1D-myo-inositol 4,5-bisphosphate (1-16:0, 2-18:1) => 2 H+ + phosphate + 1-phosphatidyl-1D-myo-inositol 4-phosphate (1-16:0, 2-18:1) in the cytoplasm. PI 4,5-P2 phosphatase (1-16:0, 2-18:1), cytoplasm, encoded by INP51 [YIL002C] or INP52 [YNL106C] or INP53 [YOR109W]. model.S(601,1878) curated (PR #222)
- H2O + 1-phosphatidyl-1D-myo-inositol 4-phosphate (1-16:0, 2-18:1) => 2 H+ + phosphate + 1-phosphatidyl-1D-myo-inositol (1-16:0, 2-18:1) in the cytoplasm. PI 4-P phosphatase (1-16:0, 2-18:1), cytoplasm, encoded by INP52 [YNL106C] or INP53 [YOR109W]. model.S(601,1830) curated (PR #222)
- H2O + 1-phosphatidyl-1D-myo-inositol 4,5-bisphosphate (1-16:1, 2-18:1) => 2 H+ + phosphate + 1-phosphatidyl-1D-myo-inositol 4-phosphate (1-16:1, 2-18:1) in the cytoplasm. PI 4,5-P2 phosphatase (1-16:1, 2-18:1), cytoplasm, encoded by INP51 [YIL002C] or INP52 [YNL106C] or INP53 [YOR109W]. model.S(601,1879) curated (PR #222)
- H2O + 1-phosphatidyl-1D-myo-inositol 4-phosphate (1-16:1, 2-18:1) => 2 H+ + phosphate + 1-phosphatidyl-1D-myo-inositol (1-16:1, 2-18:1) in the cytoplasm. PI 4-P phosphatase (1-16:1, 2-18:1), cytoplasm, encoded by INP52 [YNL106C] or INP53 [YOR109W]. model.S(601,1831) curated (PR #222)
- H2O + 1-phosphatidyl-1D-myo-inositol 4,5-bisphosphate (1-18:0, 2-18:1) => 2 H+ + phosphate + 1-phosphatidyl-1D-myo-inositol 4-phosphate (1-18:0, 2-18:1) in the cytoplasm. PI 4,5-P2 phosphatase (1-18:0, 2-18:1), cytoplasm, encoded by INP51 [YIL002C] or INP52 [YNL106C] or INP53 [YOR109W]. model.S(601,1880) curated (PR #222)
- H2O + 1-phosphatidyl-1D-myo-inositol 4-phosphate (1-18:0, 2-18:1) => 2 H+ + phosphate + 1-phosphatidyl-1D-myo-inositol (1-18:0, 2-18:1) in the cytoplasm. PI 4-P phosphatase (1-18:0, 2-18:1), cytoplasm, encoded by INP52 [YNL106C] or INP53 [YOR109W]. model.S(601,1832) curated (PR #222)
- H2O + 1-phosphatidyl-1D-myo-inositol 4,5-bisphosphate (1-18:1, 2-18:1) => 2 H+ + phosphate + 1-phosphatidyl-1D-myo-inositol 4-phosphate (1-18:1, 2-18:1) in the cytoplasm. PI 4,5-P2 phosphatase (1-18:1, 2-18:1), cytoplasm, encoded by INP51 [YIL002C] or INP52 [YNL106C] or INP53 [YOR109W]. model.S(601,1881) curated (PR #222)
- H2O + 1-phosphatidyl-1D-myo-inositol 4-phosphate (1-18:1, 2-18:1) => 2 H+ + phosphate + 1-phosphatidyl-1D-myo-inositol (1-18:1, 2-18:1) in the cytoplasm. PI 4-P phosphatase (1-18:1, 2-18:1), cytoplasm, encoded by INP52 [YNL106C] or INP53 [YOR109W]. model.S(601,1833) curated (PR #222)
- H2O + 1-phosphatidyl-1D-myo-inositol 4,5-bisphosphate (1-16:0, 2-16:1) => 2 H+ + phosphate + 1-phosphatidyl-1D-myo-inositol 4-phosphate (1-16:0, 2-16:1) in the cytoplasm. PI 4,5-P2 phosphatase (1-16:0, 2-16:1), ER membrane, encoded by INP54 [YOL065C]. model.S(1281,1882) curated (PR #222)
- H2O + 1-phosphatidyl-1D-myo-inositol 4-phosphate (1-16:0, 2-16:1) => 2 H+ + phosphate + 1-phosphatidyl-1D-myo-inositol (1-16:0, 2-16:1) in the cytoplasm. PI 4-P phosphatase (1-16:0, 2-16:1), ER membrane, encoded by SAC1 [YKL212W]. model.S(1281,1834) curated (PR #222)
- H2O + 1-phosphatidyl-1D-myo-inositol 4,5-bisphosphate (1-16:1, 2-16:1) => 2 H+ + phosphate + 1-phosphatidyl-1D-myo-inositol 4-phosphate (1-16:1, 2-16:1) in the cytoplasm. PI 4,5-P2 phosphatase (1-16:1, 2-16:1), ER membrane, encoded by INP54 [YOL065C]. model.S(1281,1883) curated (PR #222)
- H2O + 1-phosphatidyl-1D-myo-inositol 4-phosphate (1-16:1, 2-16:1) => 2 H+ + phosphate + 1-phosphatidyl-1D-myo-inositol (1-16:1, 2-16:1) in the cytoplasm. PI 4-P phosphatase (1-16:1, 2-16:1), ER membrane, encoded by SAC1 [YKL212W]. model.S(1281,1835) curated (PR #222)
- H2O + 1-phosphatidyl-1D-myo-inositol 4,5-bisphosphate (1-18:0, 2-16:1) => 2 H+ + phosphate + 1-phosphatidyl-1D-myo-inositol 4-phosphate (1-18:0, 2-16:1) in the cytoplasm. PI 4,5-P2 phosphatase (1-18:0, 2-16:1), ER membrane, encoded by INP54 [YOL065C]. model.S(1281,1884) curated (PR #222)
- H2O + 1-phosphatidyl-1D-myo-inositol 4-phosphate (1-18:0, 2-16:1) => 2 H+ + phosphate + 1-phosphatidyl-1D-myo-inositol (1-18:0, 2-16:1) in the cytoplasm. PI 4-P phosphatase (1-18:0, 2-16:1), ER membrane, encoded by SAC1 [YKL212W]. model.S(1281,1836) curated (PR #222)
- H2O + 1-phosphatidyl-1D-myo-inositol 4,5-bisphosphate (1-18:1, 2-16:1) => 2 H+ + phosphate + 1-phosphatidyl-1D-myo-inositol 4-phosphate (1-18:1, 2-16:1) in the cytoplasm. PI 4,5-P2 phosphatase (1-18:1, 2-16:1), ER membrane, encoded by INP54 [YOL065C]. model.S(1281,1885) curated (PR #222)
- H2O + 1-phosphatidyl-1D-myo-inositol 4-phosphate (1-18:1, 2-16:1) => 2 H+ + phosphate + 1-phosphatidyl-1D-myo-inositol (1-18:1, 2-16:1) in the cytoplasm. PI 4-P phosphatase (1-18:1, 2-16:1), ER membrane, encoded by SAC1 [YKL212W]. model.S(1281,1837) curated (PR #222)
- H2O + 1-phosphatidyl-1D-myo-inositol 4,5-bisphosphate (1-16:0, 2-18:1) => 2 H+ + phosphate + 1-phosphatidyl-1D-myo-inositol 4-phosphate (1-16:0, 2-18:1) in the cytoplasm. PI 4,5-P2 phosphatase (1-16:0, 2-18:1), ER membrane, encoded by INP54 [YOL065C]. model.S(1281,1886) curated (PR #222)
- H2O + 1-phosphatidyl-1D-myo-inositol 4-phosphate (1-16:0, 2-18:1) => 2 H+ + phosphate + 1-phosphatidyl-1D-myo-inositol (1-16:0, 2-18:1) in the cytoplasm. PI 4-P phosphatase (1-16:0, 2-18:1), ER membrane, encoded by SAC1 [YKL212W]. model.S(1281,1838) curated (PR #222)
- H2O + 1-phosphatidyl-1D-myo-inositol 4,5-bisphosphate (1-16:1, 2-18:1) => 2 H+ + phosphate + 1-phosphatidyl-1D-myo-inositol 4-phosphate (1-16:1, 2-18:1) in the cytoplasm. PI 4,5-P2 phosphatase (1-16:1, 2-18:1), ER membrane, encoded by INP54 [YOL065C]. model.S(1281,1887) curated (PR #222)
- H2O + 1-phosphatidyl-1D-myo-inositol 4-phosphate (1-16:1, 2-18:1) => 2 H+ + phosphate + 1-phosphatidyl-1D-myo-inositol (1-16:1, 2-18:1) in the cytoplasm. PI 4-P phosphatase (1-16:1, 2-18:1), ER membrane, encoded by SAC1 [YKL212W]. model.S(1281,1839) curated (PR #222)
- H2O + 1-phosphatidyl-1D-myo-inositol 4,5-bisphosphate (1-18:0, 2-18:1) => 2 H+ + phosphate + 1-phosphatidyl-1D-myo-inositol 4-phosphate (1-18:0, 2-18:1) in the cytoplasm. PI 4,5-P2 phosphatase (1-18:0, 2-18:1), ER membrane, encoded by INP54 [YOL065C]. model.S(1281,1888) curated (PR #222)
- H2O + 1-phosphatidyl-1D-myo-inositol 4-phosphate (1-18:0, 2-18:1) => 2 H+ + phosphate + 1-phosphatidyl-1D-myo-inositol (1-18:0, 2-18:1) in the cytoplasm. PI 4-P phosphatase (1-18:0, 2-18:1), ER membrane, encoded by SAC1 [YKL212W]. model.S(1281,1840) curated (PR #222)
- H2O + 1-phosphatidyl-1D-myo-inositol 4,5-bisphosphate (1-18:1, 2-18:1) => 2 H+ + phosphate + 1-phosphatidyl-1D-myo-inositol 4-phosphate (1-18:1, 2-18:1) in the cytoplasm. PI 4,5-P2 phosphatase (1-18:1, 2-18:1), ER membrane, encoded by INP54 [YOL065C]. model.S(1281,1889) curated (PR #222)
- H2O + 1-phosphatidyl-1D-myo-inositol 4-phosphate (1-18:1, 2-18:1) => 2 H+ + phosphate + 1-phosphatidyl-1D-myo-inositol (1-18:1, 2-18:1) in the cytoplasm. PI 4-P phosphatase (1-18:1, 2-18:1), ER membrane, encoded by SAC1 [YKL212W]. model.S(1281,1841) curated (PR #222)